Organism: Bos taurus
Category: Metabolic

## Summary
A triglyceride (TG, triacylglycerol, TAG, or triacylglyceride) is an ester derived from glycerol and three fatty acids. Triglycerides are the main constituents of body fat in humans and other animals, as well as vegetable fat. They are also present in the blood to enable the bidirectional transference of adipose fat and blood glucose from the liver, and are a major component of human skin oils (Wikipedia). De novo biosynthesis of triglycerides is also known as the phosphatidic acid pathway, and it is mainly associated with the liver and adipose tissue. All membrane-localized enzymes are coloured dark green in the image. First, dihydroxyacetone phosphate (or glycerone phosphate) from glycolysis is used by the cytosolic enzyme glycerol-3-phosphate dehydrogenase [NAD(+)] to synthesize sn-glycerol 3-phosphate. Second, the mitochondrial outer membrane enzyme glycerol-3-phosphate acyltransferase esterifies an acyl-group to the sn-1 position of sn-glycerol 3-phosphate to form 1-acyl-sn-glycerol 3-phosphate (lysophosphatidic acid or LPA). The next three steps are localized to the endoplasmic reticulum membrane. The enzyme 1-acyl-sn-glycerol-3-phosphate acyltransferase converts LPA into phosphatidic acid (1,2-diacyl-sn-glycerol 3-phosphate) by esterifying an acyl-group to the sn-2 position of the glycerol backbone. Next, magnesium-dependent phosphatidate phosphatase catalyzes the conversion of phosphatidic acid into diacylglycerol. Last, the enzyme diacylglycerol O-acyltransferase synthesizes triacylglycerol from diacylglycerol and a fatty acyl-CoA.

## Steps
1. NADH + Dihydroxyacetone phosphate + Hydrogen Ion => NAD + Glycerol 3-phosphate; catalyst: Glycerol-3-phosphate dehydrogenase [NAD(+)], cytoplasmic (GPD1)
2. Isononadecanoyl-CoA + Glycerol 3-phosphate => Coenzyme A + LPA(i-19:0/0:0); catalyst: Dihydroxyacetone phosphate acyltransferase (GNPAT)
3. Transport: LPA(i-19:0/0:0) [Mitochondrial Outer Membrane] => LPA(i-19:0/0:0) [Endoplasmic Reticulum Membrane]
4. LPA(i-19:0/0:0) + Isodocosanoyl-CoA => Coenzyme A + PA(i-19:0/i-22:0); catalyst: 1-acyl-sn-glycerol-3-phosphate acyltransferase alpha (AGPAT1)
5. Water + PA(i-19:0/i-22:0) => DG(i-19:0/i-22:0/0:0) + Phosphate; catalyst: Lipin 1 (LPIN1)
6. DG(i-19:0/i-22:0/0:0) + Palmityl-CoA => Coenzyme A + TG(i-19:0/i-22:0/16:0); catalyst: Diacylglycerol O-acyltransferase 1 (DGAT1)

## Linked pathways
Glycolysis via Dihydroxyacetone phosphate

## Proteins
Glycerol-3-phosphate dehydrogenase [NAD(+)], cytoplasmic (GPD1, Q5EA88); Dihydroxyacetone phosphate acyltransferase (GNPAT, A4IF87); Lipin 1 (LPIN1, E1BPE8); Diacylglycerol O-acyltransferase 1 (DGAT1, Q8MK44); 1-acyl-sn-glycerol-3-phosphate acyltransferase alpha (AGPAT1, Q95JH2)

## Metabolites
Coenzyme A; DG(i-19:0/i-22:0/0:0); Dihydroxyacetone phosphate; Glycerol 3-phosphate; Hydrogen Ion; Isodocosanoyl-CoA; Isononadecanoyl-CoA; LPA(i-19:0/0:0); NAD; NADH; PA(i-19:0/i-22:0); Palmityl-CoA; Phosphate; TG(i-19:0/i-22:0/16:0); Water

Pathway: De Novo Triacylglycerol Biosynthesis TG(i-19:0/i-22:0/16:0) (SMP0110976, PW112019)